One subsystem of SRR9205693.asm1 (Gibbons-Lab/2021_microbiome_course_data), a genome-scale metabolic model of an organism or community that the file does not name: 3 reactions and 1 gene.
The model file names no subsystems; reactions are grouped by the subsystem or pathway that their identifiers have in BiGG, VMH, KEGG or MetaCyc, so a group may be only a fragment of its pathway.

1. Myo Inositol 1 phosphate synthase, EC 5.5.1.4
   D-Glucose 6-phosphate → 1D-myo-Inositol 1-phosphate  (cytosol)

2. 1D-myo-inositol-3-phosphate lyase (isomerizing), EC 5.5.1.4
   D-Glucose 6-phosphate ⇌ 1D-myo-Inositol 3-phosphate  (cytosol)

3. 1D-myo-Inositol 3-phosphate phosphohydrolase, EC 3.1.3.25
   H2O + 1D-myo-Inositol 3-phosphate → Myo-Inositol + Phosphate  (cytosol)
   Genes: k141_39_19

Subsystem: Inositol phosphate metabolism